Path2Models BMID000000142225: Terpenoid backbone biosynthesis
Organism: Listeria monocytogenes serotype 4b str. LL195
23 reactions and 21 genes.
The model assigns no subsystems; reactions are grouped by the KEGG pathway of their KEGG reaction, so a group may be only a fragment of its pathway. Arrows are two-way because the pipeline did not curate directions.

- H(+) + CoA + (3S)-3-hydroxy-3-methylglutaryl-CoA(5-) ⇌ acetoacetyl-CoA(4-) + H2O + acetyl-CoA(4-) in the intracellular. acetyl-CoA:acetoacetyl-CoA C-acetyltransferase (thioester-hydrolysing, carboxymethyl-forming) (EC 2.3.3.10, 4.1.3.5), encoded by BN389_14410. KEGG R01978.
- CoA + acetoacetyl-CoA(4-) ⇌ 2 acetyl-CoA(4-) in the intracellular. Acetyl-CoA:acetyl-CoA C-acetyltransferase (EC 2.3.1.16, 2.3.1.9), encoded by BN389_14400. KEGG R00238.
- H(+) + pyruvate + D-glyceraldehyde 3-phosphate ⇌ CO(2) + 1-deoxy-D-xylulose 5-phosphate(2-) in the intracellular. 1-Deoxy-D-xylulose-5-phosphate pyruvate-lyase (carboxylating) (EC 2.2.1.7), encoded by BN389_13890. KEGG R05636.
- H(+) + CO(2) + ADP + Isopentenyl diphosphate + phosphate ⇌ ATP + (R)-Mevalonate-5-diphosphate in the intracellular. ATP:(R)-5-diphosphomevalonate carboxy-lyase (adding ATP; isopentenyl-diphosphate-forming) (EC 4.1.1.33), encoded by BN389_00120. KEGG R01121.
- (R)-Mevalonate-5-diphosphate + ADP ⇌ H(+) + ATP + (R)-5-phosphonatomevalonate(3-) in the intracellular. ATP:(R)-5-phosphomevalonate phosphotransferase (EC 2.7.4.2), encoded by BN389_00130. KEGG R03245.
- H(+) + (R)-5-phosphonatomevalonate(3-) + ADP ⇌ ATP + (R)-mevalonate in the intracellular. ATP:(R)-mevalonate 5-phosphotransferase (EC 2.7.1.36), encoded by BN389_00110. KEGG R02245.
- 2 H(+) + 2 NADH(2-) + (3S)-3-hydroxy-3-methylglutaryl-CoA(5-) ⇌ CoA + (R)-mevalonate + 2 NAD(+) in the intracellular. (R)-Mevalonate:NAD+ oxidoreductase (CoA-acetylating) (EC 1.1.1.88), encoded by BN389_08550. KEGG R02081.
- 2 H(+) + (3S)-3-hydroxy-3-methylglutaryl-CoA(5-) + 2 NADPH ⇌ CoA + (R)-mevalonate + 2 NADP(+) in the intracellular. (R)-Mevalonate:NADP+ oxidoreductase (CoA acylating) (EC 1.1.1.34), encoded by BN389_08550. KEGG R02082.
- H(+) + NADPH + 1-deoxy-D-xylulose 5-phosphate(2-) ⇌ 2-C-methyl-D-erythritol 4-phosphate(2-) + NADP(+) in the intracellular. 1-Deoxy-D-xylulose-5-phosphate isomeroreductase (EC 1.1.1.267), encoded by BN389_13410. KEGG R05688.
- H(+) + diphosphate(3-) + 4-CDP-2-C-methyl-D-erythritol(2-) ⇌ H(+) + 2-C-methyl-D-erythritol 4-phosphate(2-) + CTP(3-) in the intracellular. CTP: 2-C-Methyl-D-erythritol 4-phosphate cytidylyltransferase (EC 2.7.7.60), encoded by BN389_02500 or BN389_11130. KEGG R05633.
- Dimethylallyl diphosphate + H2O + NADP(+) ⇌ H(+) + NADPH + 1-hydroxy-2-methyl-2-(E)-butenyl 4-diphosphate in the intracellular. dimethyallyl diphosphate:NADP+ oxidoreductase (EC 1.17.1.2), encoded by BN389_14770. KEGG R07219.
- H(+) + 2-C-methyl-D-erythritol 2,4-cyclic diphosphate(2-) + 2 reduced ferredoxin ⇌ 2 oxidized ferredoxin + H2O + 1-hydroxy-2-methyl-2-(E)-butenyl 4-diphosphate in the intracellular. (E)-4-hydroxy-3-methylbut-2-en-1-yl-diphosphate:oxidized ferredoxin oxidoreductase (hydrating) (EC 1.17.7.1), encoded by BN389_14670. KEGG R08689.
- Dimethylallyl diphosphate + H2O + NAD(+) ⇌ H(+) + NADH(2-) + 1-hydroxy-2-methyl-2-(E)-butenyl 4-diphosphate in the intracellular. R08210 (EC 1.17.1.2), encoded by BN389_14770. KEGG R08210.
- H2O + NADP(+) + Isopentenyl diphosphate ⇌ H(+) + NADPH + 1-hydroxy-2-methyl-2-(E)-butenyl 4-diphosphate in the intracellular. isopentenyl-diphosphate:NAD(P)+ oxidoreductase (EC 1.17.1.2), encoded by BN389_14770. KEGG R05884.
- H2O + NAD(+) + Isopentenyl diphosphate ⇌ H(+) + NADH(2-) + 1-hydroxy-2-methyl-2-(E)-butenyl 4-diphosphate in the intracellular. isopentenyl-diphosphate:NAD+ oxidoreductase (EC 1.17.1.2), encoded by BN389_14770. KEGG R08209.
- H(+) + 4-CDP-2-C-methyl-D-erythritol 2-phosphate + ADP ⇌ 4-CDP-2-C-methyl-D-erythritol(2-) + ATP in the intracellular. ATP:4-(Cytidine 5'-diphospho)-2-C-methyl-D-erythritol 2-phosphotransferase (EC 2.7.1.148), encoded by BN389_02030. KEGG R05634.
- 4-CDP-2-C-methyl-D-erythritol 2-phosphate ⇌ 2-C-methyl-D-erythritol 2,4-cyclic diphosphate(2-) + CMP in the intracellular. 2-Phospho-4-(cytidine 5'-diphospho)-2-C-methyl-D-erythritol CMP-lyase (cyclizing) (EC 4.6.1.12), encoded by BN389_02510. KEGG R05637.
- Dimethylallyl diphosphate ⇌ Isopentenyl diphosphate in the intracellular. Isopentenyl-diphosphate delta3-delta2-isomerase (EC 5.3.3.2), encoded by BN389_14080. KEGG R01123.
- Dimethylallyl diphosphate + Isopentenyl diphosphate ⇌ Geranyl diphosphate + diphosphate(3-) in the intracellular. GPPSYN-RXN (EC 2.5.1.1, 2.5.1.10, 2.5.1.29), encoded by BN389_13870. KEGG R01658.
- Geranyl diphosphate + Isopentenyl diphosphate ⇌ diphosphate(3-) + Farnesyl diphosphate in the intracellular. Geranyl-diphosphate:isopentenyl-diphosphate geranyltrans-transferase (EC 2.5.1.1, 2.5.1.10, 2.5.1.29), encoded by BN389_13870. KEGG R02003.
- Farnesyl diphosphate + 8 Isopentenyl diphosphate ⇌ 8 diphosphate(3-) + Undecaprenyl diphosphate in the intracellular. (2E,6E)-farnesyl-diphosphate:isopentenyl-diphosphate cistransferase (adding 8 isopentenyl units) (EC 2.5.1.31), encoded by BN389_13390. KEGG R06447.
- Farnesyl diphosphate + Isopentenyl diphosphate ⇌ diphosphate(3-) + Geranylgeranyl diphosphate in the intracellular. trans,trans-Farnesyl-diphosphate:isopentenyl-diphosphate farnesyltranstransferase (EC 2.5.1.29), encoded by BN389_13870. KEGG R02061.
- Farnesyl diphosphate + 4 Isopentenyl diphosphate ⇌ 4 diphosphate(3-) + all-trans-Heptaprenyl diphosphate in the intracellular. (2E,6E)-farnesyl-diphosphate:isopentenyl-diphosphate farnesyltranstransferase (adding 4 isopentenyl units) (EC 2.5.1.30), encoded by BN389_19550 or BN389_19570 or BN389_26000 or BN389_26010. KEGG R09247.

Genes: BN389_14400, BN389_14410, BN389_13890, BN389_13410, BN389_02500, BN389_11130, BN389_02030, BN389_02510, BN389_14670, BN389_00110, BN389_08550, BN389_14770, BN389_14080, BN389_00120, BN389_00130, BN389_13870, BN389_13390, BN389_19550, BN389_19570, BN389_26000, BN389_26010